AGORA2 Salmonella enterica subsp enterica serovar Newport str Shandong 3: Methane metabolism
Organism: Salmonella enterica subsp enterica serovar Newport str Shandong 3
5 reactions and 5 genes.

- D-arabino-6-Phospho-hex-3-ulose <-> D-Fructose 6-phosphate in the cytosol. 6-phospho-3-hexuloisomerase (EC 5.3.1.27), encoded by G207_RS36715 or WP_001149561.1.
- alpha,beta-Dihydroxyethyl-ThDP + formaldehyde <-> glycerone + H+ + Thiamine diphosphate in the cytosol. alpha,beta-Dihydroxyethyl-TPP:formaldehyde glycolaldehydetransferase, encoded by WP_000006785.1.
- formaldehyde + D-xylulose 5-phosphate(2-) <-> glycerone + Glyceraldehyde 3-phosphate in the cytosol. D-Xylulose-5-phosphate:formaldehyde glycolaldehydetransferase, encoded by WP_000006785.1.
- hydroxymethylglutathione + NAD+ <-> S-formylglutathionate(1-) + H+ + NADH in the cytosol. formaldehyde dehydrogenase (EC 1.1.1, 1.1.1.284), encoded by G207_RS26285.
- S-(hydroxymethyl)glutathione(1-) + NADP+ <-> S-formylglutathionate(1-) + H+ + NADPH in the cytosol. S-(hydroxymethyl)glutathione:NADP+ oxidoreductase (EC 1.1.1.284), encoded by WP_000646110.1 or G207_RS26285.